AGORA2 Escherichia coli 93 0624: CoA synthesis
Organism: Escherichia coli 93 0624
13 reactions and 11 genes.

reaction | equation | compartment | EC | gene rule | PMID
r0578: ATP:Pantothenate 4-Phosphotransferase | ATP + pantetheine ⇌ ADP + proton + Pantetheine 4-phosphate | cytosol | 2.7.1.33 | 869680.4.4935_7.peg | -
PTPAT: Phosphopantetheine Adenylyltransferase (Ec 2.7.7.3) | ATP + proton + Pantetheine 4-phosphate → Dephospho-CoA + Diphosphate | cytosol | - | 869680.4.3830_15.peg | -
DPCOAK: Dephospho Coenzyme A Kinase | ATP + Dephospho-CoA → ADP + Coenzyme A + proton | cytosol | 2.7.1.24 | 869680.4.1555_12.peg | -
2DHPL: 2 dehydropantoate formaldehyde lyase 3 methyl 2 oxobutanoate forming | 2-Dehydropantoate ⇌ 3-methyl-2-oxobutanoate + formaldehyde | cytosol | - | EC930624_RS01765 | -
MOHMT: 3-methyl-2-oxobutanoate hydroxymethyltransferase | 3-methyl-2-oxobutanoate + Water + 5,10-Methylenetetrahydrofolate → 2-Dehydropantoate + 5,6,7,8-Tetrahydrofolate | cytosol | 2.1.2.11 | 869680.4.1523.peg | -
DPR: 2-dehydropantoate 2-reductase | 2-Dehydropantoate + proton + Nicotinamide adenine dinucleotide phosphate - reduced → Nicotinamide adenine dinucleotide phosphate + (R)-Pantoate | cytosol | 1.1.1.169 | 869680.4.186.peg | -
PANTS: pantothenate synthase | beta-alanine + ATP + (R)-Pantoate → AMP + proton + (R)-Pantothenate + Diphosphate | cytosol | 6.3.2.1 | 869680.4.1524.peg | -
PNTK: Pantothenate Kinase | ATP + (R)-Pantothenate → D-4-Phosphopantothenate + ADP + proton | cytosol | 2.7.1.33 | 869680.4.4935_7.peg | -
PPNCL3: Phosphopantothenate-Cysteine Ligase | D-4-Phosphopantothenate + ATP + L-cysteine → N-((R)-4-Phosphopantothenoyl)-L-cysteine + AMP + proton + Diphosphate | cytosol | 6.3.2.-, 6.3.2.5 | EC930624_RS06680 | -
PPCDC: Phosphopantothenoylcysteine Decarboxylase | N-((R)-4-Phosphopantothenoyl)-L-cysteine + proton → Carbon dioxide + Pantetheine 4-phosphate | cytosol | 4.1.1.36 | 869680.4.3825.peg | -
r0671: (R)-4-Phosphopantothenate:L-Cysteine Ligase Ec:6.3.2.5 | D-4-Phosphopantothenate + CTP + L-cysteine → N-((R)-4-Phosphopantothenoyl)-L-cysteine + CMP + proton + Diphosphate | cytosol | 6.3.2.5 | 869680.4.3825.peg | -
ACPS1: acyl-carrier protein synthase | apoprotein + Coenzyme A → acyl carrier protein + proton + adenosine 3,5-bismonophosphate(4-) | cytosol | 2.7.8.7 | EC930624_RS09145 | -
ACPpds: [acyl-carrier-protein] phosphodiesterase | acyl carrier protein + Water → apoprotein + proton + Pantetheine 4-phosphate | cytosol | 3.1.4.14 | EC930624_RS23650 | -

Genes: EC930624_RS01765, EC930624_RS09145, EC930624_RS23650, 869680.4.1555_12.peg, 869680.4.186.peg, 869680.4.1523.peg, 869680.4.1524.peg, 869680.4.4935_7.peg, 869680.4.3825.peg, EC930624_RS06680, 869680.4.3830_15.peg